De Novo Triacylglycerol Biosynthesis TG(22:0/8:0/i-12:0) (SMP0102589, PW103629)

Organism: Mus musculus
Category: Metabolic

Summary:
A triglyceride (TG, triacylglycerol, TAG, or triacylglyceride) is an ester derived from glycerol and three fatty acids. Triglycerides are the main constituents of body fat in humans and other animals, as well as vegetable fat. They are also present in the blood to enable the bidirectional transference of adipose fat and blood glucose from the liver, and are a major component of human skin oils (Wikipedia). De novo biosynthesis of triglycerides is also known as the phosphatidic acid pathway, and it is mainly associated with the liver and adipose tissue. All membrane-localized enzymes are coloured dark green in the image. First, dihydroxyacetone phosphate (or glycerone phosphate) from glycolysis is used by the cytosolic enzyme glycerol-3-phosphate dehydrogenase [NAD(+)] to synthesize sn-glycerol 3-phosphate. Second, the mitochondrial outer membrane enzyme glycerol-3-phosphate acyltransferase esterifies an acyl-group to the sn-1 position of sn-glycerol 3-phosphate to form 1-acyl-sn-glycerol 3-phosphate (lysophosphatidic acid or LPA). The next three steps are localized to the endoplasmic reticulum membrane. The enzyme 1-acyl-sn-glycerol-3-phosphate acyltransferase converts LPA into phosphatidic acid (1,2-diacyl-sn-glycerol 3-phosphate) by esterifying an acyl-group to the sn-2 position of the glycerol backbone. Next, magnesium-dependent phosphatidate phosphatase catalyzes the conversion of phosphatidic acid into diacylglycerol. Last, the enzyme diacylglycerol O-acyltransferase synthesizes triacylglycerol from diacylglycerol and a fatty acyl-CoA.

Proteins:
Diacylglycerol O-acyltransferase 1 (Dgat1, Q9Z2A7); Glycerol-3-phosphate acyltransferase 1, mitochondrial (Gpam, Q61586); Phosphatidate phosphatase LPIN1 (Lpin1, Q91ZP3); 1-acyl-sn-glycerol-3-phosphate acyltransferase beta (Agpat2, Q8K3K7); Glycerol-3-phosphate dehydrogenase [NAD(+)], cytoplasmic (Gpd1, P13707)

Metabolites:
Coenzyme A; DG(22:0/8:0/0:0); Dihydroxyacetone phosphate; Docosanoyl-CoA; Glycerol 3-phosphate; Hydrogen Ion; Isododecanoyl-CoA; LPA(22:0/0:0); NAD; NADH; Octanoyl-CoA; PA(22:0/8:0); Phosphate; TG(22:0/8:0/i-12:0); Water

Reactions and transport:
1. NADH + Dihydroxyacetone phosphate + Hydrogen Ion => NAD + Glycerol 3-phosphate; catalyst: Glycerol-3-phosphate dehydrogenase [NAD(+)], cytoplasmic (Gpd1)
2. Docosanoyl-CoA + Glycerol 3-phosphate => Coenzyme A + LPA(22:0/0:0); catalyst: Glycerol-3-phosphate acyltransferase 1, mitochondrial (Gpam)
3. Transport: LPA(22:0/0:0) [Mitochondrial Outer Membrane] => LPA(22:0/0:0) [Endoplasmic Reticulum Membrane]
4. Octanoyl-CoA + LPA(22:0/0:0) => Coenzyme A + PA(22:0/8:0); catalyst: 1-acyl-sn-glycerol-3-phosphate acyltransferase beta (Agpat2)
5. Water + PA(22:0/8:0) => DG(22:0/8:0/0:0) + Phosphate; catalyst: Phosphatidate phosphatase LPIN1 (Lpin1)
6. DG(22:0/8:0/0:0) + Isododecanoyl-CoA => Coenzyme A + TG(22:0/8:0/i-12:0); catalyst: Diacylglycerol O-acyltransferase 1 (Dgat1)

Linked pathways:
Glycolysis via Dihydroxyacetone phosphate